CG (cumbof/muODE): adenosine deoxyribonucleotides de novo biosynthesis
Organism: an organism or community that the file does not name
17 reactions and 3 genes.

1. ATP:2'-deoxy-5-hydroxymethylcytidine-5'-diphosphate phosphotransferase (rxn00107_c0), EC 2.7.4.6
   ATP + 2'-Deoxy-5-hydroxymethylcytidine-5'-diphosphate <-> ADP + 2'-Deoxy-5-hydroxymethylcytidine-5'-triphosphate  (cytosol)
   Genes: CP102272_1_4751

2. ATP:UDP phosphotransferase (rxn00117_c0), EC 2.7.4.6
   ATP + UDP <-> ADP + UTP  (cytosol)
   Genes: CP102272_1_4751

3. ATP:GDP phosphotransferase (rxn00237_c0), EC 2.7.4.6
   ATP + GDP <-> ADP + GTP  (cytosol)
   Genes: CP102272_1_4751

4. ATP:nucleoside-diphosphate phosphotransferase (rxn00238_c0), EC 2.7.4.6
   ATP + NDP <-> ADP + NTP  (cytosol)
   Genes: CP102272_1_4751

5. ATP:CDP phosphotransferase (rxn00409_c0), EC 2.7.4.6
   ATP + CDP <-> ADP + CTP  (cytosol)
   Genes: CP102272_1_4751

6. ATP:IDP phosphotransferase (rxn00515_c0), EC 2.7.4.6
   ATP + IDP <-> ADP + ITP  (cytosol)
   Genes: CP102272_1_4751

7. ATP:dTDP phosphotransferase (rxn01512_c0), EC 2.7.4.6
   ATP + dTDP <-> ADP + TTP  (cytosol)
   Genes: CP102272_1_4751

8. ATP:dIDP phosphotransferase (rxn02517_c0), EC 2.7.4.6
   ATP + dIDP <-> ADP + dITP  (cytosol)
   Genes: CP102272_1_4751

9. ATP:dADP phosphotransferase (rxn00839_c0), EC 2.7.4.6
   ATP + dADP <-> ADP + dATP  (cytosol)
   Genes: CP102272_1_4751

10. ATP:dGDP phosphotransferase (rxn01353_c0), EC 2.7.4.6
   ATP + dGDP <-> ADP + dGTP  (cytosol)
   Genes: CP102272_1_4751

11. ATP:dCDP phosphotransferase (rxn01673_c0), EC 2.7.4.6
   ATP + dCDP <-> ADP + dCTP  (cytosol)
   Genes: CP102272_1_4751

12. ATP:dUDP phosphotransferase (rxn01678_c0), EC 2.7.4.6
   ATP + dUDP <-> ADP + dUTP  (cytosol)
   Genes: CP102272_1_4751

13. 2'-Deoxyadenosine 5'-diphosphate:oxidized-thioredoxin 2'-oxidoreductase (rxn05231_c0), EC 1.17.4.1
   ADP + trdrd -> H2O + dADP + trdox  (cytosol)
   Genes: CP102272_1_428 and CP102272_1_429

14. 2'-Deoxyribonucleoside diphosphate:oxidized-thioredoxin 2'-oxidoreductase (rxn06641_c0), EC 1.17.4.1
   H2O + trdox + 2'-Deoxyribonucleoside diphosphate <-> trdrd + Ribonucleoside diphosphate  (cytosol)
   Genes: CP102272_1_428 and CP102272_1_429

15. 2'-Deoxyguanosine 5'-diphosphate:oxidized-thioredoxin 2'-oxidoreductase (rxn05233_c0), EC 1.17.4.1
   GDP + trdrd -> H2O + dGDP + trdox  (cytosol)
   Genes: CP102272_1_428 and CP102272_1_429

16. 2'-Deoxyuridine 5'-diphosphate:oxidized-thioredoxin 2'-oxidoreductase (rxn06075_c0), EC 1.17.4.1
   UDP + trdrd -> H2O + dUDP + trdox  (cytosol)
   Genes: CP102272_1_428 and CP102272_1_429

17. 2'-Deoxycytidine diphosphate:oxidized-thioredoxin 2'-oxidoreductase (rxn06076_c0), EC 1.17.4.1
   CDP + trdrd -> H2O + dCDP + trdox  (cytosol)
   Genes: CP102272_1_428 and CP102272_1_429